Cardiolipin Biosynthesis CL(18:1(11Z)/18:2(9Z,12Z)/20:4(8Z,11Z,14Z,17Z)/20:4(8Z,11Z,14Z,17Z)) (SMP0085129, PW086147)

Organism: Caenorhabditis elegans
Category: Metabolite Pathway / Metabolic

Summary
Cardiolipin (CL) is an important component of the inner mitochondrial membrane where it constitutes about 20% of the total lipid composition. It is essential for the optimal function of numerous enzymes that are involved in mitochondrial energy metabolism (Wikipedia). Cardiolipin biosynthesis occurs mainly in the mitochondria, but there also exists an alternative synthesis route for CDP-diacylglycerol that takes place in the endoplasmic reticulum. This second route may supplement this pathway. All membrane-localized enzymes are coloured dark green in the image. First, dihydroxyacetone phosphate (or glycerone phosphate) from glycolysis is used by the cytosolic enzyme glycerol-3-phosphate dehydrogenase [NAD(+)] to synthesize sn-glycerol 3-phosphate. Second, the mitochondrial outer membrane enzyme glycerol-3-phosphate acyltransferase esterifies an acyl-group to the sn-1 position of sn-glycerol 3-phosphate to form 1-acyl-sn-glycerol 3-phosphate (lysophosphatidic acid or LPA). Third, the enzyme 1-acyl-sn-glycerol-3-phosphate acyltransferase converts LPA into phosphatidic acid (PA or 1,2-diacyl-sn-glycerol 3-phosphate) by esterifying an acyl-group to the sn-2 position of the glycerol backbone. PA is then transferred to the inner mitochondrial membrane to continue cardiolipin synthesis. Fourth, magnesium-dependent phosphatidate cytidylyltransferase catalyzes the conversion of PA into CDP-diacylglycerol. Fifth, CDP-diacylglycerol--glycerol-3-phosphate 3-phosphatidyltransferase synthesizes phosphatidylglycerophosphate (PGP). Sixth, phosphatidylglycerophosphatase and protein-tyrosine phosphatase dephosphorylates PGP to form phosphatidylglycerol (PG). Last, cardiolipin synthase catalyzes the synthesis of cardiolipin by transferring a phosphatidyl group from a second CDP-diacylglycerol to PG.

Reactions and transport
1. NADH + Dihydroxyacetone phosphate + Hydrogen Ion => NAD + Glycerol 3-phosphate; enzyme: Glycerol-3-phosphate dehydrogenase [NAD(+)], cytoplasmic (gpdh-2)
2. Glycerol 3-phosphate + cis-Vaccenoyl-CoA => Coenzyme A + LPA(18:1(11Z)/0:0); enzyme: Probable glycerol-3-phosphate acyltransferase, mitochondrial (acl-6)
3. Linoleoyl-CoA + LPA(18:1(11Z)/0:0) => Coenzyme A + PA(18:1(11Z)/18:2(9Z,12Z)); enzyme: Putative 1-acyl-sn-glycerol-3-phosphate acyltransferase acl-1 (acl-1)
4. Transport: PA(18:1(11Z)/18:2(9Z,12Z)) [Mitochondrial Outer Membrane] => PA(18:1(11Z)/18:2(9Z,12Z)) [Mitochondrial Inner Membrane]
5. PA(18:1(11Z)/18:2(9Z,12Z)) + Cytidine triphosphate => CDP-DG(18:1(11Z)/18:2(9Z,12Z)) + Pyrophosphate; enzyme: Phosphatidate cytidylyltransferase (cdgs-1); EC 2.7.7.41
6. CDP-DG(18:1(11Z)/18:2(9Z,12Z)) + Glycerol 3-phosphate => Cytidine monophosphate + PGP(18:1(11Z)/18:2(9Z,12Z)); enzyme: CDP-diacylglycerol--glycerol-3-phosphate 3-phosphatidyltransferase (pgs-1); EC 2.7.8.5
7. PGP(18:1(11Z)/18:2(9Z,12Z)) + Water => PG(18:1(11Z)/18:2(9Z,12Z)) + Phosphate; enzyme: Uncharacterized protein (F13D11.3)
8. CDP-DG(20:4(8Z,11Z,14Z,17Z)/20:4(8Z,11Z,14Z,17Z)) + PG(18:1(11Z)/18:2(9Z,12Z)) => Cytidine monophosphate + CL(18:1(11Z)/18:2(9Z,12Z)/20:4(8Z,11Z,14Z,17Z)/20:4(8Z,11Z,14Z,17Z)); enzyme: Probable cardiolipin synthase (CMP-forming) (crls-1)

Linked pathways
Glycolysis via Dihydroxyacetone phosphate

Proteins
Probable glycerol-3-phosphate dehydrogenase 2 (gpdh-2, P34517); Probable cardiolipin synthase (CMP-forming) (crls-1, O01916); Uncharacterized protein (F13D11.3, Q19388); CDP-diacylglycerol--glycerol-3-phosphate 3-phosphatidyltransferase (pgs-1, Q9BL79); Phosphatidate cytidylyltransferase (cdgs-1, P53439); Putative 1-acyl-sn-glycerol-3-phosphate acyltransferase acl-1 (acl-1, Q93841); Probable glycerol-3-phosphate acyltransferase, mitochondrial (acl-6, Q22949)

Metabolites
CDP-DG(18:1(11Z)/18:2(9Z,12Z)); CDP-DG(20:4(8Z,11Z,14Z,17Z)/20:4(8Z,11Z,14Z,17Z)); CL(18:1(11Z)/18:2(9Z,12Z)/20:4(8Z,11Z,14Z,17Z)/20:4(8Z,11Z,14Z,17Z)); Coenzyme A; Cytidine monophosphate; Cytidine triphosphate; Dihydroxyacetone phosphate; Glycerol 3-phosphate; Hydrogen Ion; LPA(18:1(11Z)/0:0); Linoleoyl-CoA; NAD; NADH; PA(18:1(11Z)/18:2(9Z,12Z)); PG(18:1(11Z)/18:2(9Z,12Z)); PGP(18:1(11Z)/18:2(9Z,12Z)); Phosphate; Pyrophosphate; Water; cis-Vaccenoyl-CoA

References
PMID 22409430, PMID 28978773, PMID 26121959, PMID 7906398, PMID 9851916, PMID 24449268